AGORA2 Staphylococcus aureus M1394: Methionine and cysteine metabolism
Organism: Staphylococcus aureus M1394
19 reactions and 20 genes.

1. Methyltransferase, EC 2.1.1.-
   5 Methyltetrahydropteroyltri L glutamate + S-Adenosyl-L-homocysteine + H+ <=> S-Adenosyl-L-methionine + Tetrahydropteroyltri L glutamate  (cytosol)
   Genes: U93_RS09900
   MetaNetX MNXR29256

2. S-adenosylhomocysteine nucleosidase reversible, EC 3.2.2.9
   S-Adenosyl-L-homocysteine + H2O <=> Adenine + S-Ribosyl-L-homocysteine  (cytosol)
   Genes: U93_RS15845 and U93_RS15845
   MetaNetX MNXR579

3. S-ribosylhomocysteine cleavage enzyme, EC 4.4.1.21
   S-Ribosyl-L-homocysteine => 4,5-dihydroxy-2,3-pentanedione + L-homocysteine  (cytosol)
   Genes: U93_RS05355
   MetaNetX MNXR4623

4. Cystathionine Beta-Synthase, EC 4.2.1.22
   L-homocysteine + L-serine => L-cystathionine + H2O  (cytosol)
   Genes: 1158492.3.1273_8.peg or 1158492.3.1329_5.peg
   Rhea 10115; KEGG R01290; MetaNetX MNXR97019

5. Cystathionine G-Lyase, EC 4.4.1.1
   L-cystathionine + H2O => 2-Oxobutanoate + L-cysteine + Ammonium  (cytosol)
   Genes: U93_RS10280
   Rhea 14008; KEGG R01001; MetaNetX MNXR97012

6. O-succinylhomoserine lyase (elimination), reversible, EC 4.2.99.9
   H2O + O-Succinyl-L-homoserine <=> 2-Oxobutanoate + H+ + Ammonium + Succinate  (cytosol)
   Genes: U93_RS09915
   MetaNetX MNXR84197

7. O-succinylhomoserine lyase reversible, EC 4.2.99.9
   L-cysteine + O-Succinyl-L-homoserine <=> L-cystathionine + H+ + Succinate  (cytosol)
   Genes: U93_RS09915
   MetaNetX MNXR15065

8. cystathionine b-lyase, EC 4.4.1.8
   L-cystathionine + H2O => L-homocysteine + Ammonium + Pyruvate  (cytosol)
   Genes: U93_RS09910
   MetaNetX MNXR93712

9. Methionine Synthase, EC 2.1.1.13
   5-Methyltetrahydrofolate + L-homocysteine => H+ + L-methionine + 5,6,7,8-Tetrahydrofolate  (cytosol)
   Rhea 11175; KEGG R00946; MetaNetX MNXR101481

10. Methionine Adenosyltransferase, EC 2.5.1.6
   ATP + H2O + L-methionine => S-Adenosyl-L-methionine + phosphate + Diphosphate  (cytosol)
   Genes: U93_RS16755
   Rhea 21083; KEGG R00177; MetaNetX MNXR101407

11. L-methionine-S-oxide reductase, reversible, EC 1.8.4.13, 1.8.4.14
   L-Methionine Sulfoxide + Reduced thioredoxin <=> H2O + L-methionine + Oxidized thioredoxin  (cytosol)
   Genes: U93_RS15010 or U93_RS07940
   MetaNetX MNXR83306

12. cysteine synthase (Thiosulfate), EC 2.5.1.47
   O-Acetyl-L-serine + Reduced thioredoxin + thiosulfate(2-) <=> Acetate + L-cysteine + H+ + Sulfite + Oxidized thioredoxin  (cytosol)
   Genes: U93_RS10575 or U93_RS08725
   MetaNetX MNXR82091

13. Cysteine Desulfhydrase, EC 4.4.1.1
   L-cysteine + H2O => Hydrogen sulfide + Ammonium + Pyruvate  (cytosol)
   Genes: U93_RS10280 or U93_RS09910
   MetaNetX MNXR82085

14. cysteine synthase, EC 2.5.1.47
   O-Acetyl-L-serine + Hydrogen sulfide => Acetate + L-cysteine + H+  (cytosol)
   Genes: 1158492.3.1273_8.peg or 1158492.3.1329_5.peg
   MetaNetX MNXR30965

15. O-Acetyl-L-homoserine succinate-lyase (adding cysteine), EC 2.5.1.48
   O-Acetyl-L-homoserine + L-cysteine => Acetate + L-cystathionine + H+  (cytosol)
   Genes: 1158492.3.1199.peg
   MetaNetX MNXR79604

16. 5 methyltetrahydropteroyltriglutamate homocysteine S methyltransferase, EC 2.1.1.14
   5 Methyltetrahydropteroyltri L glutamate + L-homocysteine => L-methionine + Tetrahydropteroyltri L glutamate  (cytosol)
   Genes: 1158492.3.1196_18.peg
   MetaNetX MNXR7613

17. homoserine O-trans-acetylase, EC 2.3.1.31
   Acetyl-CoA + L-homoserine <=> O-Acetyl-L-homoserine + CoA  (cytosol)
   Genes: 1158492.3.859.peg
   MetaNetX MNXR3046

18. Serine acetyltransferase (EC 2.3.1.30)
   Acetyl-CoA + L-serine => O-Acetyl-L-serine + CoA  (cytosol)
   Genes: 1158492.3.1345_1.peg or 1158492.3.2178_3.peg
   MetaNetX MNXR4808

19. L-Serine Ammonia-Lyase Ec:4.3.1.17
   L-serine => Ammonium + Pyruvate  (cytosol)
   Genes: U93_RS07300 and U93_RS07295
   MetaNetX MNXR84190